Cardiolipin Biosynthesis CL(13:0/a-15:0/a-15:0/17:0) (SMP0196573)

Organism: Homo sapiens
Category: Metabolite Pathway / Metabolic

Description
Cardiolipin (CL) is an important component of the inner mitochondrial membrane where it constitutes about 20% of the total lipid composition. It is essential for the optimal function of numerous enzymes that are involved in mitochondrial energy metabolism (Wikipedia). Cardiolipin biosynthesis occurs mainly in the mitochondria, but there also exists an alternative synthesis route for CDP-diacylglycerol that takes place in the endoplasmic reticulum. This second route may supplement this pathway. All membrane-localized enzymes are coloured dark green in the image. First, dihydroxyacetone phosphate (or glycerone phosphate) from glycolysis is used by the cytosolic enzyme glycerol-3-phosphate dehydrogenase [NAD(+)] to synthesize sn-glycerol 3-phosphate. Second, the mitochondrial outer membrane enzyme glycerol-3-phosphate acyltransferase esterifies an acyl-group to the sn-1 position of sn-glycerol 3-phosphate to form 1-acyl-sn-glycerol 3-phosphate (lysophosphatidic acid or LPA). Third, the enzyme 1-acyl-sn-glycerol-3-phosphate acyltransferase converts LPA into phosphatidic acid (PA or 1,2-diacyl-sn-glycerol 3-phosphate) by esterifying an acyl-group to the sn-2 position of the glycerol backbone. PA is then transferred to the inner mitochondrial membrane to continue cardiolipin synthesis. Fourth, magnesium-dependent phosphatidate cytidylyltransferase catalyzes the conversion of PA into CDP-diacylglycerol. Fifth, CDP-diacylglycerol--glycerol-3-phosphate 3-phosphatidyltransferase synthesizes phosphatidylglycerophosphate (PGP). Sixth, phosphatidylglycerophosphatase and protein-tyrosine phosphatase dephosphorylates PGP to form phosphatidylglycerol (PG). Last, cardiolipin synthase catalyzes the synthesis of cardiolipin by transferring a phosphatidyl group from a second CDP-diacylglycerol to PG. It requires a divalent metal cation cofactor.

Reactions among these elements
1. Dihydroxyacetone phosphate + NADH => Glycerol 3-phosphate + NAD; enzyme: Glycerol-3-phosphate dehydrogenase [NAD(+)], cytoplasmic (GPD1)

Proteins
Glycerol-3-phosphate dehydrogenase [NAD(+)], cytoplasmic (GPD1, P21695); 1-Acyl-sn-glycerol-3-phosphate acyltransferase epsilon (AGPAT5, Q9NUQ2); Phosphatidate cytidylyltransferase 2 (CDS2, O95674); CDP-diacylglycerol--glycerol-3-phosphate 3-phosphatidyltransferase, mitochondrial (PGS1, Q32NB8); Phosphatidylglycerophosphatase and protein-tyrosine phosphatase 1 (PTPMT1, Q8WUK0); Cardiolipin synthase (CRLS1, Q9UJA2); Glycerol-3-phosphate acyltransferase

Genes in the diagram
GPAM

Metabolites
Anteisopentadecanoyl-CoA; Coenzyme A; Cytidine monophosphate; Cytidine triphosphate; Dihydroxyacetone phosphate; Glycerol 3-phosphate; Hydrogen Ion; NAD; NADH; PG(16:0/16:0); Phosphate; Pyrophosphate; Tridecanoyl-CoA; Water

References
PMID 16678169, PMID 21173190, PMID 22409430, PMID 18238778, PMID 24549054, PMID 7772607, PMID 14702039, PMID 17974005